One subsystem of Path2Models BMID000000141671, a genome-scale metabolic model of Streptococcus dysgalactiae subsp. equisimilis (strain GGS_124): 20 reactions and 22 genes.
The model assigns no subsystems; reactions are grouped by the KEGG pathway of their KEGG reaction, so a group may be only a fragment of its pathway. Arrows are two-way because the pipeline did not curate directions.

1. D-fructose-1,6-bisphosphate D-glyceraldehyde-3-phosphate-lyase (glycerone-phosphate-forming), EC 4.1.2.13
   D-fructofuranose 1,6-bisphosphate(4-) <=> D-glyceraldehyde 3-phosphate + glycerone phosphate  (intracellular)
   Genes: SDEG_0308 or SDEG_0336

2. D-glyceraldehyde 3-phosphate:NADP+ oxidoreductase, EC 1.2.1.9
   H2O + NADP(+) + D-glyceraldehyde 3-phosphate <=> 2 H(+) + 3-phospho-D-glycerate + NADPH  (intracellular)
   Genes: SDEG_1419

3. 2-dehydro-3-deoxy-D-gluconate-6-phosphate D-glyceraldehyde-3-phosphate-lyase, EC 4.1.2.-, 4.1.2.14
   pyruvate + D-glyceraldehyde 3-phosphate <=> 2-dehydro-3-deoxy-6-phosphonato-D-gluconate(3-)  (intracellular)
   Genes: SDEG_0653 or SDEG_1365

4. ATP:2-dehydro-3-deoxy-D-gluconate 6-phosphotransferase, EC 2.7.1.45
   H(+) + 2-dehydro-3-deoxy-6-phosphonato-D-gluconate(3-) + ADP <=> ATP + 2-dehydro-3-deoxy-D-gluconate  (intracellular)
   Genes: SDEG_0652 or SDEG_1368

5. 2-deoxy-D-ribose-5-phosphate acetaldehyde-lyase (D-glyceraldehyde-3-phosphate-forming), EC 4.1.2.4
   D-glyceraldehyde 3-phosphate + acetaldehyde <=> 2-deoxy-D-ribofuranose 5-phosphate(2-)  (intracellular)
   Genes: SDEG_1049

6. R02750, EC 2.7.1.15
   H(+) + 2-deoxy-D-ribofuranose 5-phosphate(2-) + ADP <=> ATP + Deoxyribose  (intracellular)
   Genes: SDEG_1536

7. 2-deoxy-D-ribose 1-phosphate 1,5-phosphomutase, EC 5.4.2.7
   2-deoxy-alpha-D-ribose 1-phosphate(2-) <=> 2-deoxy-D-ribofuranose 5-phosphate(2-)  (intracellular)
   Genes: SDEG_1192

8. Sedoheptulose-7-phosphate:D-glyceraldehyde-3-phosphate glycolaldehyde transferase, EC 2.2.1.1
   sedoheptulose 7-phosphate(2-) + D-glyceraldehyde 3-phosphate <=> D-xylulose 5-phosphate(2-) + D-ribose 5-phosphate  (intracellular)
   Genes: SDEG_1735

9. ATP:D-ribose-5-phosphate diphosphotransferase, EC 2.7.6.1
   H(+) + AMP + 5-phosphoribosyl diphosphate <=> ATP + D-ribose 5-phosphate  (intracellular)
   Genes: SDEG_0039 or SDEG_0884

10. D-Ribose 1,5-phosphomutase, EC 5.4.2.2, 5.4.2.7
   alpha-D-ribose 1-phosphate(2-) <=> D-ribose 5-phosphate  (intracellular)
   Genes: SDEG_1192 or SDEG_1043

11. ATP:D-ribose 5-phosphotransferase, EC 2.7.1.15
   H(+) + ADP + D-ribose 5-phosphate <=> ATP + beta-D-ribose  (intracellular)
   Genes: SDEG_1536

12. D-ribose-5-phosphate aldose-ketose-isomerase, EC 5.3.1.20, 5.3.1.6
   D-ribulose 5-phosphate(2-) <=> D-ribose 5-phosphate  (intracellular)
   Genes: SDEG_1193

13. D-Ribulose-5-phosphate 3-epimerase, EC 5.1.3.1
   D-xylulose 5-phosphate(2-) <=> D-ribulose 5-phosphate(2-)  (intracellular)
   Genes: SDEG_1945

14. D-Fructose 6-phosphate:D-glyceraldehyde-3-phosphate glycolaldehyde transferase, EC 2.2.1.1
   D-xylulose 5-phosphate(2-) + D-erythrose 4-phosphate(2-) <=> D-glyceraldehyde 3-phosphate + beta-D-fructofuranose 6-phosphate(2-)  (intracellular)
   Genes: SDEG_1735

15. sedoheptulose-7-phosphate:D-glyceraldehyde-3-phosphate glyceronetransferase, EC 2.2.1.2
   D-erythrose 4-phosphate(2-) + beta-D-fructofuranose 6-phosphate(2-) <=> sedoheptulose 7-phosphate(2-) + D-glyceraldehyde 3-phosphate  (intracellular)
   Genes: SDEG_0176 or SDEG_0258 or SDEG_1736

16. ATP:D-fructose-6-phosphate 1-phosphotransferase, EC 2.7.1.11
   H(+) + D-fructofuranose 1,6-bisphosphate(4-) + ADP <=> ATP + beta-D-fructofuranose 6-phosphate(2-)  (intracellular)
   Genes: SDEG_1095 or SDEG_0660

17. D-Fructose-1,6-bisphosphate 1-phosphohydrolase, EC 3.1.3.11
   H2O + D-fructofuranose 1,6-bisphosphate(4-) <=> beta-D-fructofuranose 6-phosphate(2-) + phosphate  (intracellular)
   Genes: SDEG_0660 or SDEG_1095

18. alpha-D-Glucose 6-phosphate ketol-isomerase, EC 5.3.1.9
   beta-D-fructofuranose 6-phosphate(2-) <=> alpha-D-glucose 6-phosphate(2-)  (intracellular)
   Genes: SDEG_1988

19. alpha-D-Glucose 6-phosphate ketol-isomerase, EC 5.1.3.15, 5.3.1.9
   alpha-D-glucose 6-phosphate(2-) <=> beta-D-glucose 6-phosphate(2-)  (intracellular)
   Genes: SDEG_1988

20. ADP:D-fructose-6-phosphate 1-phosphotransferase, EC 2.7.1.146
   H(+) + AMP + D-fructofuranose 1,6-bisphosphate(4-) <=> ADP + beta-D-fructofuranose 6-phosphate(2-)  (intracellular)
   Genes: SDEG_0660 or SDEG_1095

Genes: SDEG_0308, SDEG_0336, SDEG_1095, SDEG_0660, SDEG_1988, SDEG_1419, SDEG_0653, SDEG_1365, SDEG_1536, SDEG_1192, SDEG_1049, SDEG_0039, SDEG_0884, SDEG_1043, SDEG_1735, SDEG_1193, SDEG_1945, SDEG_0652, SDEG_1368, SDEG_0176, SDEG_0258, SDEG_1736

Subsystem: Pentose phosphate pathway